thiamine formation from pyrithiamine and oxythiamine (yeast) in an organism or community that the file does not name
Subsystem of output_orthofinder_from_LF82 (PaulineGHG/aucomana), a genome-scale metabolic model of an organism or community that the file does not name. It holds 3 reactions and 3 genes.

1. Phosphomethylpyrimidine kinase (PYRIMSYN3-RXN)
   4-amino-2-methyl-5-(phosphooxymethyl)pyrimidine + ATP -> 4-amino-2-methyl-5-(diphosphooxymethyl)pyrimidine + ADP  (cytosol)
   Genes: EC042_2335

2. Thiamine-phosphate pyrophosphorylase (THI-P-SYN-RXN)
   4-methyl-5-(2-phosphooxyethyl)thiazole + 4-amino-2-methyl-5-(diphosphooxymethyl)pyrimidine + H+ -> thiamine phosphate + diphosphate  (cytosol)
   Genes: EC042_4360

3. hydroxyethylthiazole kinase (THIAZOLSYN3-RXN)
   ATP + 5-(2-hydroxyethyl)-4-methylthiazole -> H+ + ADP + 4-methyl-5-(2-phosphooxyethyl)thiazole  (cytosol)
   Genes: EC042_2336

Genes: EC042_2335, EC042_4360, EC042_2336